A KEGG organism pathway
Organism: Bacillus thuringiensis YBT-1518 (Prokaryotes > Bacteria > Bacilli > Bacillus) (part 3 of 3)
Genes are placed on KEGG's reference pathway by orthology. The organism may not use every step.

Further reactions
Phosphatidate <=> 1-Acyl-sn-glycerol 3-phosphate. Phosphatidate + CoA <=> 1-Acyl-sn-glycerol 3-phosphate + Acyl-CoA (R02241, EC 2.3.1.51). Catalysed by 1-acyl-sn-glycerol-3-phosphate acyltransferase: YBT1518_01000, YBT1518_12210.
Phosphatidylcholine <=> 1,2-Diacyl-sn-glycerol. Phosphatidylcholine + H2O <=> 1,2-Diacyl-sn-glycerol + Choline phosphate (R01312, EC 3.1.4.3). Catalysed by phospholipase C: YBT1518_04135.
1,2-Diacyl-sn-glycerol <=> Phosphatidate. ATP + 1,2-Diacyl-sn-glycerol <=> ADP + Phosphatidate (R02240, EC 2.7.1.107). Catalysed by diacylglycerol kinase (ATP): YBT1518_01785.
Phosphatidylethanolamine <=> 1,2-Diacyl-sn-glycerol. Phosphatidylethanolamine + H2O <=> 1,2-Diacyl-sn-glycerol + Ethanolamine phosphate (R02052, EC 3.1.4.3). Catalysed by phospholipase C: YBT1518_04135.
ADP <=> ATP. ATP + NDP <=> ADP + Nucleoside triphosphate (R00331, EC 2.7.4.6). Catalysed by nucleoside-diphosphate kinase: ndk (YBT1518_08605).
L-Ornithine <=> L-Glutamate 5-semialdehyde. L-Ornithine + 2-Oxoglutarate <=> L-Glutamate 5-semialdehyde + L-Glutamate (R00667, EC 2.6.1.13). Catalysed by ornithine--oxo-acid transaminase: rocD (YBT1518_06805).
L-Glutamate 5-semialdehyde <=> L-Glutamyl 5-phosphate. L-Glutamate 5-semialdehyde + Orthophosphate + NADP+ <=> L-Glutamyl 5-phosphate + NADPH + H+ (R03313, EC 1.2.1.41). Catalysed by glutamate-5-semialdehyde dehydrogenase: proA (YBT1518_16440).
N-Acetyl-L-glutamate 5-semialdehyde <=> N-Acetyl-L-glutamate 5-phosphate. N-Acetyl-L-glutamate 5-semialdehyde + Orthophosphate + NADP+ <=> N-Acetyl-L-glutamate 5-phosphate + NADPH + H+ (R03443, EC 1.2.1.38). Catalysed by N-acetyl-gamma-glutamyl-phosphate reductase: argC (YBT1518_22850).
S-Adenosylmethioninamine + Putrescine <=> Spermidine. S-Adenosylmethioninamine + Putrescine <=> 5'-Methylthioadenosine + Spermidine (R01920, EC 2.5.1.16). Catalysed by spermidine synthase: YBT1518_30215.
sn-Glycerol 3-phosphate <=> Glycerone phosphate. sn-Glycerol 3-phosphate + NAD+ <=> Glycerone phosphate + NADH + H+ (R00842, EC 1.1.1.94). Catalysed by glycerol-3-phosphate dehydrogenase (NAD(P)+): gpsA (YBT1518_08555).
sn-Glycerol 3-phosphate <=> Glycerone phosphate. sn-Glycerol 3-phosphate + NADP+ <=> Glycerone phosphate + NADPH + H+ (R00844, EC 1.1.1.94). Catalysed by glycerol-3-phosphate dehydrogenase (NAD(P)+): gpsA.
sn-Glycerol 3-phosphate <=> Glycerone phosphate. sn-Glycerol 3-phosphate + FAD <=> Glycerone phosphate + FADH2 (R00848, EC 1.1.5.3). Catalysed by glycerol-3-phosphate dehydrogenase: YBT1518_06220.
sn-Glycerol 3-phosphate <=> 1-Acyl-sn-glycerol 3-phosphate. Acyl phosphate + sn-Glycerol 3-phosphate <=> 1-Acyl-sn-glycerol 3-phosphate + Orthophosphate (R12241, EC 2.3.1.275). Catalysed by acyl phosphate:glycerol-3-phosphate acyltransferase: YBT1518_19790.
D-Ribulose 5-phosphate <=> D-Xylulose 5-phosphate (R01529, EC 5.1.3.1). Catalysed by ribulose-phosphate 3-epimerase: YBT1518_21155.
2-Polyprenyl-6-methoxy-1,4-benzoquinone <=> 2-Polyprenyl-3-methyl-6-methoxy-1,4-benzoquinone. 2-Polyprenyl-6-methoxy-1,4-benzoquinone + S-Adenosyl-L-methionine <=> 2-Polyprenyl-3-methyl-6-methoxy-1,4-benzoquinone + S-Adenosyl-L-homocysteine (R08774). Catalysed by demethylmenaquinone methyltransferase / 2-methoxy-6-polyprenyl-1,4-benzoquinol methylase: ubiE.
D-Fructose 6-phosphate <=> D-Fructose 1,6-bisphosphate. ATP + D-Fructose 6-phosphate <=> ADP + D-Fructose 1,6-bisphosphate (R00756, EC 2.7.1.11). Catalysed by 6-phosphofructokinase 1: YBT1518_25420.
D-Fructose 1,6-bisphosphate <=> Glycerone phosphate + D-Glyceraldehyde 3-phosphate (R01068, EC 4.1.2.13). Catalysed by fructose-bisphosphate aldolase, class II: YBT1518_30015.
D-Glyceraldehyde 3-phosphate <=> Glycerone phosphate (R01015, EC 5.3.1.1). Catalysed by triosephosphate isomerase (TIM): tpiA (YBT1518_28585).
D-Glyceraldehyde 3-phosphate <=> 3-Phospho-D-glyceroyl phosphate. D-Glyceraldehyde 3-phosphate + Orthophosphate + NAD+ <=> 3-Phospho-D-glyceroyl phosphate + NADH + H+ (R01061, EC 1.2.1.12, 1.2.1.59). Catalysed by glyceraldehyde 3-phosphate dehydrogenase (phosphorylating): YBT1518_28595; glyceraldehyde-3-phosphate dehydrogenase (NAD(P)+) (phosphorylating): YBT1518_25335.
D-Glyceraldehyde 3-phosphate <=> 3-Phospho-D-glyceroyl phosphate. D-Glyceraldehyde 3-phosphate + Orthophosphate + NADP+ <=> 3-Phospho-D-glyceroyl phosphate + NADPH + H+ (R01063, EC 1.2.1.59). Catalysed by glyceraldehyde-3-phosphate dehydrogenase (NAD(P)+) (phosphorylating): YBT1518_25335.
D-Glyceraldehyde 3-phosphate + D-Fructose 6-phosphate <=> D-Erythrose 4-phosphate + D-Xylulose 5-phosphate. D-Fructose 6-phosphate + D-Glyceraldehyde 3-phosphate <=> D-Erythrose 4-phosphate + D-Xylulose 5-phosphate (R01067, EC 2.2.1.1). Catalysed by transketolase: YBT1518_18300, YBT1518_20265.
D-Glyceraldehyde 3-phosphate + Sedoheptulose 7-phosphate <=> D-Xylulose 5-phosphate + D-Ribose 5-phosphate. Sedoheptulose 7-phosphate + D-Glyceraldehyde 3-phosphate <=> D-Ribose 5-phosphate + D-Xylulose 5-phosphate (R01641, EC 2.2.1.1). Catalysed by transketolase: YBT1518_18300, YBT1518_20265.
D-Ribose 5-phosphate <=> 5-Phospho-alpha-D-ribose 1-diphosphate. ATP + D-Ribose 5-phosphate <=> AMP + 5-Phospho-alpha-D-ribose 1-diphosphate (R01049, EC 2.7.6.1). Catalysed by ribose-phosphate pyrophosphokinase: YBT1518_00225.
D-Ribose 5-phosphate <=> D-Ribulose 5-phosphate (R01056, EC 5.3.1.6). Catalysed by ribose 5-phosphate isomerase A: YBT1518_15390; ribose 5-phosphate isomerase B: YBT1518_29920.
D-Glyceraldehyde 3-phosphate + Sedoheptulose 7-phosphate <=> D-Erythrose 4-phosphate + D-Fructose 6-phosphate. Sedoheptulose 7-phosphate + D-Glyceraldehyde 3-phosphate <=> D-Erythrose 4-phosphate + D-Fructose 6-phosphate (R08575, EC 2.2.1.2). Catalysed by transaldolase: YBT1518_04095, YBT1518_18290.
D-Fructose 6-phosphate <=> D-Fructose 1,6-bisphosphate. D-Fructose 1,6-bisphosphate + H2O <=> D-Fructose 6-phosphate + Orthophosphate (R00762, EC 3.1.3.11). Catalysed by fructose-1,6-bisphosphatase II: YBT1518_27585, glpX (YBT1518_30005).
2-Oxoadipate <=> Glutaryl-CoA. 2-Oxoadipate + CoA + NAD+ <=> Glutaryl-CoA + CO2 + NADH + H+ (R01933, EC 1.2.1.-). Catalysed by dihydrolipoyl dehydrogenase: acoL, YBT1518_22020, YBT1518_23005; 2-oxoglutarate dehydrogenase E2 component (dihydrolipoamide succinyltransferase): YBT1518_07325.
Indole <=> L-Tryptophan. L-Serine + Indole <=> L-Tryptophan + H2O (R00674, EC 4.2.1.20). Catalysed by tryptophan synthase alpha chain: trpA; tryptophan synthase beta chain: YBT1518_07250.
S-Adenosyl-L-methionine <=> S-Adenosylmethioninamine. S-Adenosyl-L-methionine + H+ <=> S-Adenosylmethioninamine + CO2 (R00178, EC 4.1.1.50). Catalysed by S-adenosylmethionine decarboxylase: YBT1518_25330.
2,3,4,5-Tetrahydrodipicolinate <=> N-Acetyl-L-2-amino-6-oxopimelate. 2,3,4,5-Tetrahydrodipicolinate + Acetyl-CoA + H2O <=> N-Acetyl-L-2-amino-6-oxopimelate + CoA (R04364, EC 2.3.1.89). Catalysed by tetrahydrodipicolinate N-acetyltransferase: YBT1518_22080.
L-Arginine <=> Urea + L-Ornithine. L-Arginine + H2O <=> L-Ornithine + Urea (R00551, EC 3.5.3.1). Catalysed by arginase: YBT1518_00755.
L-Arginine <=> L-Citrulline. L-Arginine + H2O <=> L-Citrulline + Ammonia (R00552, EC 3.5.3.6). Catalysed by arginine deiminase: YBT1518_02270.
L-Arginine <=> Agmatine. L-Arginine <=> Agmatine + CO2 (R00566, EC 4.1.1.19). Catalysed by arginine decarboxylase: YBT1518_21980.
Agmatine <=> Putrescine. Agmatine + H2O <=> Putrescine + Urea (R01157, EC 3.5.3.11). Catalysed by agmatinase: YBT1518_30210.
Agmatine <=> N-Carbamoylputrescine. Agmatine + H2O <=> N-Carbamoylputrescine + Ammonia (R01416, EC 3.5.3.12). Catalysed by agmatine deiminase: YBT1518_13490, YBT1518_18950, YBT1518_18985.
Prephenate <=> 3-(4-Hydroxyphenyl)pyruvate. Prephenate + NAD+ <=> 3-(4-Hydroxyphenyl)pyruvate + CO2 + NADH + H+ (R01728, EC 1.3.1.12). Catalysed by prephenate dehydrogenase: YBT1518_16265.
Isocitrate <=> Oxalosuccinate. Isocitrate + NADP+ <=> Oxalosuccinate + NADPH + H+ (R01899, EC 1.1.1.42). Catalysed by isocitrate dehydrogenase: YBT1518_25390.
Oxalosuccinate <=> 2-Oxoglutarate. Oxalosuccinate <=> 2-Oxoglutarate + CO2 (R00268, EC 1.1.1.42). Catalysed by isocitrate dehydrogenase: YBT1518_25390.
(S)-Malate <=> Oxaloacetate. (S)-Malate + Quinone <=> Oxaloacetate + Hydroquinone (R00361, EC 1.1.5.4). Catalysed by malate dehydrogenase (quinone): YBT1518_16360.
(S)-Malate <=> Fumarate. (S)-Malate <=> Fumarate + H2O (R01082, EC 4.2.1.2). Catalysed by fumarate hydratase, class I: YBT1518_02595; fumarate hydratase, class II: fumC (YBT1518_09925).
D-Glucose 1-phosphate <=> alpha-D-Glucose 6-phosphate (R00959, EC 5.4.2.2). Catalysed by phosphoglucomutase: YBT1518_27095.
alpha-D-Glucose 6-phosphate <=> beta-D-Glucose 6-phosphate (R02739, EC 5.3.1.9). Catalysed by glucose-6-phosphate isomerase: pgi (YBT1518_26990).
beta-D-Glucose 6-phosphate <=> D-Glucono-1,5-lactone 6-phosphate. beta-D-Glucose 6-phosphate + NADP+ <=> D-Glucono-1,5-lactone 6-phosphate + NADPH + H+ (R02736, EC 1.1.1.363, 1.1.1.49). Catalysed by glucose-6-phosphate 1-dehydrogenase: YBT1518_18305.
D-Glucono-1,5-lactone 6-phosphate <=> 6-Phospho-D-gluconate. D-Glucono-1,5-lactone 6-phosphate + H2O <=> 6-Phospho-D-gluconate (R02035, EC 3.1.1.31). Catalysed by 6-phosphogluconolactonase: YBT1518_18275.
6-Phospho-D-gluconate <=> D-Ribulose 5-phosphate. 6-Phospho-D-gluconate + NADP+ <=> D-Ribulose 5-phosphate + CO2 + NADPH + H+ (R01528, EC 1.1.1.44). Catalysed by 6-phosphogluconate dehydrogenase: YBT1518_12360, YBT1518_18295.
6-Phospho-D-gluconate <=> D-Ribulose 5-phosphate. 6-Phospho-D-gluconate + NAD+ <=> D-Ribulose 5-phosphate + CO2 + NADH + H+ (R10221, EC 1.1.1.343). Catalysed by 6-phosphogluconate dehydrogenase: YBT1518_12360, YBT1518_18295.
beta-D-Glucose 6-phosphate <=> D-Glucono-1,5-lactone 6-phosphate. beta-D-Glucose 6-phosphate + NAD+ <=> D-Glucono-1,5-lactone 6-phosphate + NADH + H+ (R10907, EC 1.1.1.363). Catalysed by glucose-6-phosphate 1-dehydrogenase: YBT1518_18305.
alpha-D-Glucose 6-phosphate <=> beta-D-Fructose 6-phosphate (R02740, EC 5.3.1.9). Catalysed by glucose-6-phosphate isomerase: pgi.
alpha-D-Glucose 6-phosphate <=> D-Fructose 6-phosphate (R13199, EC 5.3.1.9). Catalysed by glucose-6-phosphate isomerase: pgi.
D-Glucose 1-phosphate <=> D-Glucose 6-phosphate (R08639, EC 5.4.2.2). Catalysed by phosphoglucomutase: YBT1518_27095.
D-Glucose 6-phosphate <=> D-Glucose. ATP + D-Glucose <=> ADP + D-Glucose 6-phosphate (R00299, EC 2.7.1.2). Catalysed by glucokinase: YBT1518_23535.
D-Gluconic acid <=> 6-Phospho-D-gluconate. ATP + D-Gluconic acid <=> ADP + 6-Phospho-D-gluconate (R01737, EC 2.7.1.12). Catalysed by gluconokinase: YBT1518_12350, YBT1518_18280.
D-Glucose 6-phosphate <=> D-Fructose 6-phosphate (R00771, EC 5.3.1.9). Catalysed by glucose-6-phosphate isomerase: pgi.
1D-myo-Inositol 3-phosphate <=> myo-Inositol. 1D-myo-Inositol 3-phosphate + H2O <=> myo-Inositol + Orthophosphate (R01187, EC 3.1.3.25). Catalysed by myo-inositol-1(or 4)-monophosphatase: YBT1518_21960.
Starch <=> D-Glucose 1-phosphate. Starch + Orthophosphate <=> Amylose + D-Glucose 1-phosphate (R02111, EC 2.4.1.1). Catalysed by glycogen phosphorylase: YBT1518_26930; pullulanase: YBT1518_15080, YBT1518_26055.
Starch <=> Maltose + Dextrin. Starch <=> Dextrin + Maltose (R02112, EC 3.2.1.1, 3.2.1.133). Catalysed by alpha-amylase: YBT1518_18920; cyclomaltodextrinase / maltogenic alpha-amylase / neopullulanase: YBT1518_22245.
Maltodextrin <=> Maltose. Maltodextrin + H2O <=> Maltose (R11262, EC 3.2.1.1, 3.2.1.133). Catalysed by alpha-amylase: YBT1518_18920; cyclomaltodextrinase / maltogenic alpha-amylase / neopullulanase: YBT1518_22245.
L-Homoserine <=> O-Succinyl-L-homoserine. Succinyl-CoA + L-Homoserine <=> CoA + O-Succinyl-L-homoserine (R01777, EC 2.3.1.46). Catalysed by homoserine O-acetyltransferase/O-succinyltransferase: YBT1518_26200; homoserine O-succinyltransferase/O-acetyltransferase: YBT1518_30385.
O-Succinyl-L-homoserine <=> Succinate + L-Cystathionine. O-Succinyl-L-homoserine + L-Cysteine <=> L-Cystathionine + Succinate (R03260, EC 2.5.1.48). Catalysed by cystathionine gamma-synthase: YBT1518_23500.
Succinate <=> Succinyl-CoA. ATP + Succinate + CoA <=> ADP + Orthophosphate + Succinyl-CoA (R00405, EC 6.2.1.5). Catalysed by succinyl-CoA synthetase alpha subunit: YBT1518_21025; succinyl-CoA synthetase beta subunit: sucC (YBT1518_21030).
Succinate <=> Fumarate. Quinone + Succinate <=> Hydroquinone + Fumarate (R02164, EC 1.3.5.1). Catalysed by succinate dehydrogenase flavoprotein subunit: sdhA (YBT1518_24995); succinate dehydrogenase iron-sulfur subunit: sdhB (YBT1518_24990); succinate dehydrogenase cytochrome b subunit: YBT1518_25000.
Succinate <=> Succinyl-CoA. Succinyl-CoA + Acetate <=> Acetyl-CoA + Succinate (R10343, EC 2.8.3.18). Catalysed by succinyl-CoA:acetate CoA-transferase: YBT1518_10350.
L-Threonine <=> 2-Oxobutanoate. L-Threonine <=> 2-Oxobutanoate + Ammonia (R00996, EC 4.3.1.19). Catalysed by threonine dehydratase: YBT1518_10300, YBT1518_13345.
Penicillin <=> 6-Aminopenicillanate. Penicillin + H2O <=> Carboxylate + 6-Aminopenicillanate (R02170, EC 3.5.1.11). Catalysed by penicillin G amidase: YBT1518_17780; penicillin V amidase: YBT1518_06110.
Penicillin <=> Penicilloic acid. Penicillin + H2O <=> Penicilloic acid (R06363, EC 3.5.2.6). Catalysed by beta-lactamase class A: YBT1518_05635, YBT1518_13965, YBT1518_17595.
Fe-coproporphyrin III <=> Coproporphyrin III. Fe-coproporphyrin III + 2 H+ <=> Coproporphyrin III + Fe2+ (R11329, EC 4.99.1.9). Catalysed by protoporphyrin/coproporphyrin ferrochelatase: YBT1518_06475, YBT1518_06825.
Aminofructose 6-phosphate <=> Iminoerythrose 4-phosphate. Aminofructose 6-phosphate + D-Ribose 5-phosphate <=> Iminoerythrose 4-phosphate + Sedoheptulose 7-phosphate (R06590, EC 2.2.1.1). Catalysed by transketolase: YBT1518_18300, YBT1518_20265.
AMP <=> ADP. ATP + AMP <=> 2 ADP (R00127, EC 2.7.4.3). Catalysed by adenylate kinase: adk (YBT1518_00645).
IMP <=> 1-(5'-Phosphoribosyl)-5-formamido-4-imidazolecarboxamide. IMP + H2O <=> 1-(5'-Phosphoribosyl)-5-formamido-4-imidazolecarboxamide (R01127, EC 3.5.4.10). Catalysed by phosphoribosylaminoimidazolecarboxamide formyltransferase / IMP cyclohydrolase: purH (YBT1518_01640).
IMP <=> Xanthosine 5'-phosphate. IMP + NAD+ + H2O <=> Xanthosine 5'-phosphate + NADH + H+ (R01130, EC 1.1.1.205). Catalysed by IMP dehydrogenase: YBT1518_00040.
Xanthosine 5'-phosphate <=> Xanthine. Xanthosine 5'-phosphate + Diphosphate <=> Xanthine + 5-Phospho-alpha-D-ribose 1-diphosphate (R02142, EC 2.4.2.22, 2.4.2.8). Catalysed by hypoxanthine phosphoribosyltransferase: YBT1518_00295, YBT1518_26680; xanthine phosphoribosyltransferase: YBT1518_08865.
Xanthosine 5'-phosphate <=> Xanthosine. Xanthosine 5'-phosphate + H2O <=> Xanthosine + Orthophosphate (R02719, EC 3.1.3.5). Catalysed by 5'-nucleotidase: YBT1518_22695, YBT1518_27665; 5'-nucleotidase / UDP-sugar diphosphatase: YBT1518_17050.
Xanthosine <=> Xanthine. Xanthosine + H2O <=> Xanthine + D-Ribose (R02143, EC 3.2.2.1). Catalysed by purine nucleosidase: YBT1518_15920, YBT1518_19480, YBT1518_28570.
Xanthosine <=> Xanthine. Xanthosine + Orthophosphate <=> Xanthine + alpha-D-Ribose 1-phosphate (R02297, EC 2.4.2.1). Catalysed by purine-nucleoside phosphorylase: YBT1518_22625; purine-nucleoside phosphorylase: deoD (YBT1518_08340).
L-Asparagine <=> L-Aspartate. ATP + L-Aspartate + Ammonia <=> AMP + Diphosphate + L-Asparagine (R00483, EC 6.3.1.1). Catalysed by aspartate--ammonia ligase: YBT1518_10120.
L-Asparagine <=> L-Aspartate. L-Asparagine + H2O <=> L-Aspartate + Ammonia (R00485, EC 3.5.1.1). Catalysed by L-asparaginase: YBT1518_08500.
Sulfate <=> Adenylyl sulfate. ATP + Sulfate <=> Diphosphate + Adenylyl sulfate (R00529, EC 2.7.7.4). Catalysed by sulfate adenylyltransferase: sat (YBT1518_08135).
L-Asparagine <=> L-Aspartate. ATP + L-Aspartate + L-Glutamine + H2O <=> AMP + Diphosphate + L-Asparagine + L-Glutamate (R00578, EC 6.3.5.4). Catalysed by asparagine synthase (glutamine-hydrolysing): YBT1518_06820, YBT1518_09840, YBT1518_12255.
N-Acetylornithine <=> L-Ornithine. N-Acetylornithine + H2O <=> Acetate + L-Ornithine (R00669, EC 3.5.1.16). Catalysed by acetylornithine deacetylase: YBT1518_12475.
(S)-Lactate <=> Pyruvate. (S)-Lactate + NAD+ <=> Pyruvate + NADH + H+ (R00703, EC 1.1.1.27). Catalysed by L-lactate dehydrogenase: ldh (YBT1518_10720), ldh (YBT1518_26965), ldh (YBT1518_27785).
Ethanol <=> Acetaldehyde. Ethanol + NAD+ <=> Acetaldehyde + NADH + H+ (R00754, EC 1.1.1.1). Catalysed by alcohol dehydrogenase: YBT1518_14255, YBT1518_19075; S-(hydroxymethyl)glutathione dehydrogenase / alcohol dehydrogenase: YBT1518_16995; acetaldehyde dehydrogenase / alcohol dehydrogenase: YBT1518_24310; alcohol dehydrogenase, propanol-preferring: YBT1518_12335.
5-Phosphoribosylamine <=> 5-Phospho-alpha-D-ribose 1-diphosphate. 5-Phosphoribosylamine + Diphosphate + L-Glutamate <=> L-Glutamine + 5-Phospho-alpha-D-ribose 1-diphosphate + H2O (R01072, EC 2.4.2.14). Catalysed by amidophosphoribosyltransferase: YBT1518_01625.
L-Leucine <=> 4-Methyl-2-oxopentanoate. L-Leucine + H2O + NAD+ <=> 4-Methyl-2-oxopentanoate + Ammonia + NADH + H+ (R01088, EC 1.4.1.9). Catalysed by leucine dehydrogenase: YBT1518_23015.
L-Leucine <=> 4-Methyl-2-oxopentanoate. L-Leucine + 2-Oxoglutarate <=> 4-Methyl-2-oxopentanoate + L-Glutamate (R01090, EC 2.6.1.42). Catalysed by branched-chain amino acid aminotransferase: YBT1518_08005, YBT1518_10275.
Butanoyl-CoA <=> Crotonoyl-CoA. Butanoyl-CoA + FAD <=> FADH2 + Crotonoyl-CoA (R01175, EC 1.3.8.1). Catalysed by butyryl-CoA dehydrogenase: YBT1518_30045.
beta-D-Glucose <=> beta-D-Glucose 6-phosphate. ATP + beta-D-Glucose <=> ADP + beta-D-Glucose 6-phosphate (R01600, EC 2.7.1.2). Catalysed by glucokinase: YBT1518_23535.
Apo-[acyl-carrier protein] <=> Acyl-carrier protein. CoA + Apo-[acyl-carrier protein] <=> Adenosine 3',5'-bisphosphate + Acyl-carrier protein (R01625, EC 2.7.8.7). Catalysed by holo-[acyl-carrier protein] synthase: acpS (YBT1518_01180).
alpha-D-Glucose <=> alpha-D-Glucose 6-phosphate. ATP + alpha-D-Glucose <=> ADP + alpha-D-Glucose 6-phosphate (R01786, EC 2.7.1.2). Catalysed by glucokinase: YBT1518_23535.
N-Acetylornithine <=> N-Acetyl-L-glutamate 5-semialdehyde. N-Acetylornithine + 2-Oxoglutarate <=> N-Acetyl-L-glutamate 5-semialdehyde + L-Glutamate (R02283, EC 2.6.1.11). Catalysed by acetylornithine/N-succinyldiaminopimelate aminotransferase: YBT1518_16580, argD (YBT1518_22835).
N6-Acetyl-LL-2,6-diaminoheptanedioate <=> LL-2,6-Diaminoheptanedioate. N6-Acetyl-LL-2,6-diaminoheptanedioate + H2O <=> Acetate + LL-2,6-Diaminoheptanedioate (R02733, EC 3.5.1.47). Catalysed by N-acetyldiaminopimelate deacetylase: YBT1518_22075.
(R,R)-Butane-2,3-diol <=> (R)-Acetoin. (R,R)-Butane-2,3-diol + NAD+ <=> (R)-Acetoin + NADH + H+ (R02946, EC 1.1.1.4). Catalysed by (R,R)-butanediol dehydrogenase / meso-butanediol dehydrogenase / diacetyl reductase: YBT1518_04125.
(S)-3-Hydroxybutanoyl-CoA <=> Crotonoyl-CoA. (S)-3-Hydroxybutanoyl-CoA <=> Crotonoyl-CoA + H2O (R03026, EC 4.2.1.150). Catalysed by short-chain-enoyl-CoA hydratase: YBT1518_14025.
(S)-2-Methylbutanoyl-CoA <=> 2-Methylbut-2-enoyl-CoA. (S)-2-Methylbutanoyl-CoA + Acceptor <=> 2-Methylbut-2-enoyl-CoA + Reduced acceptor (R03172, EC 1.3.8.1). Catalysed by butyryl-CoA dehydrogenase: YBT1518_30045.
Links (S)-2-Methylbutanoyl-CoA and CoA. (S)-2-Methylbutanoyl-CoA + Enzyme N6-(dihydrolipoyl)lysine <=> CoA + [Dihydrolipoyllysine-residue (2-methylpropanoyl)transferase] S-(2-methylbutanoyl)dihydrolipoyllysine (R03174, EC 2.3.1.168). Catalysed by 2-oxoisovalerate dehydrogenase E2 component (dihydrolipoyl transacylase): YBT1518_22990.
5-Phosphoribosylamine <=> 5'-Phosphoribosylglycinamide. ATP + 5-Phosphoribosylamine + Glycine <=> ADP + Orthophosphate + 5'-Phosphoribosylglycinamide (R04144, EC 6.3.4.13). Catalysed by phosphoribosylamine---glycine ligase: YBT1518_01645.
5'-Phosphoribosylglycinamide <=> 5'-Phosphoribosyl-N-formylglycinamide. 10-Formyltetrahydrofolate + 5'-Phosphoribosylglycinamide <=> Tetrahydrofolate + 5'-Phosphoribosyl-N-formylglycinamide (R04325, EC 2.1.2.2). Catalysed by phosphoribosylglycinamide formyltransferase 1: purN (YBT1518_01635).
5'-Phosphoribosyl-N-formylglycinamide <=> 2-(Formamido)-N1-(5'-phosphoribosyl)acetamidine. ATP + 5'-Phosphoribosyl-N-formylglycinamide + L-Glutamine + H2O <=> ADP + Orthophosphate + 2-(Formamido)-N1-(5'-phosphoribosyl)acetamidine + L-Glutamate (R04463, EC 6.3.5.3). Catalysed by phosphoribosylformylglycinamidine synthase subunit PurS: YBT1518_01610; phosphoribosylformylglycinamidine synthase subunit PurQ / glutaminase: YBT1518_01615; phosphoribosylformylglycinamidine synthase subunit PurL: YBT1518_01620.
2-(Formamido)-N1-(5'-phosphoribosyl)acetamidine <=> Aminoimidazole ribotide. ATP + 2-(Formamido)-N1-(5'-phosphoribosyl)acetamidine <=> ADP + Orthophosphate + Aminoimidazole ribotide (R04208, EC 6.3.3.1). Catalysed by phosphoribosylformylglycinamidine cyclo-ligase: YBT1518_01630.
Aminoimidazole ribotide <=> 5-Carboxyamino-1-(5-phospho-D-ribosyl)imidazole. ATP + Aminoimidazole ribotide + HCO3- <=> ADP + Orthophosphate + 5-Carboxyamino-1-(5-phospho-D-ribosyl)imidazole (R07404, EC 6.3.4.18). Catalysed by 5-(carboxyamino)imidazole ribonucleotide synthase: YBT1518_01595.
5-Carboxyamino-1-(5-phospho-D-ribosyl)imidazole <=> 1-(5-Phospho-D-ribosyl)-5-amino-4-imidazolecarboxylate (R07405, EC 5.4.99.18). Catalysed by 5-(carboxyamino)imidazole ribonucleotide mutase: YBT1518_01590.
1-(5-Phospho-D-ribosyl)-5-amino-4-imidazolecarboxylate <=> 1-(5'-Phosphoribosyl)-5-amino-4-(N-succinocarboxamide)-imidazole. ATP + 1-(5-Phospho-D-ribosyl)-5-amino-4-imidazolecarboxylate + L-Aspartate <=> ADP + Orthophosphate + 1-(5'-Phosphoribosyl)-5-amino-4-(N-succinocarboxamide)-imidazole (R04591, EC 6.3.2.6). Catalysed by phosphoribosylaminoimidazole-succinocarboxamide synthase: YBT1518_01605.
1-(5'-Phosphoribosyl)-5-amino-4-(N-succinocarboxamide)-imidazole <=> 1-(5'-Phosphoribosyl)-5-amino-4-imidazolecarboxamide. 1-(5'-Phosphoribosyl)-5-amino-4-(N-succinocarboxamide)-imidazole <=> Fumarate + 1-(5'-Phosphoribosyl)-5-amino-4-imidazolecarboxamide (R04559, EC 4.3.2.2). Catalysed by adenylosuccinate lyase: YBT1518_01600.
1-(5'-Phosphoribosyl)-5-amino-4-imidazolecarboxamide <=> 1-(5'-Phosphoribosyl)-5-formamido-4-imidazolecarboxamide. 10-Formyltetrahydrofolate + 1-(5'-Phosphoribosyl)-5-amino-4-imidazolecarboxamide <=> Tetrahydrofolate + 1-(5'-Phosphoribosyl)-5-formamido-4-imidazolecarboxamide (R04560, EC 2.1.2.3). Catalysed by phosphoribosylaminoimidazolecarboxamide formyltransferase / IMP cyclohydrolase: purH.
N6-Acetyl-LL-2,6-diaminoheptanedioate <=> N-Acetyl-L-2-amino-6-oxopimelate. N6-Acetyl-LL-2,6-diaminoheptanedioate + 2-Oxoglutarate <=> N-Acetyl-L-2-amino-6-oxopimelate + L-Glutamate (R04467, EC 2.6.1.-). Catalysed by aminotransferase: YBT1518_22220.
2-Octaprenyl-6-methoxy-1,4-benzoquinone <=> 2-Octaprenyl-3-methyl-6-methoxy-1,4-benzoquinone. 2-Octaprenyl-6-methoxy-1,4-benzoquinone + S-Adenosyl-L-methionine <=> 2-Octaprenyl-3-methyl-6-methoxy-1,4-benzoquinone + S-Adenosyl-L-homocysteine (R04990). Catalysed by demethylmenaquinone methyltransferase / 2-methoxy-6-polyprenyl-1,4-benzoquinol methylase: ubiE.
meso-2,3-Butanediol <=> (S)-Acetoin. meso-2,3-Butanediol + NAD+ <=> (S)-Acetoin + NADH + H+ (R10504, EC 1.1.1.-). Catalysed by (R,R)-butanediol dehydrogenase / meso-butanediol dehydrogenase / diacetyl reductase: YBT1518_04125.
UDP-glucose <=> D-Glucose 1-phosphate. UTP + D-Glucose 1-phosphate <=> Diphosphate + UDP-glucose (R00289, EC 2.7.7.9). Catalysed by UTP--glucose-1-phosphate uridylyltransferase: YBT1518_27090, YBT1518_29695.
Sucrose <=> D-Fructose. Sucrose + H2O <=> D-Fructose + D-Glucose (R00801, EC 3.2.1.20). Catalysed by alpha-glucosidase: YBT1518_02310.
(S)-3-Methyl-2-oxopentanoic acid + Enzyme N6-(lipoyl)lysine <=> [Dihydrolipoyllysine-residue (2-methylpropanoyl)transferase] S-(2-methylbutanoyl)dihydrolipoyllysine + CO2 (R04225, EC 1.2.4.4). Catalysed by 2-oxoisovalerate dehydrogenase E1 component subunit alpha: YBT1518_23000; 2-oxoisovalerate dehydrogenase E1 component subunit beta: YBT1518_22995.
Enzyme N6-(dihydrolipoyl)lysine + NAD+ <=> Enzyme N6-(lipoyl)lysine + NADH + H+ (R07618, EC 1.8.1.4). Catalysed by dihydrolipoyl dehydrogenase: acoL, YBT1518_22020, YBT1518_23005.
Sinigrin-6-phosphate + H2O <=> Allyl isothiocyanate + Sulfate + D-Glucose 6-phosphate (R13792, EC 3.2.1.86). Catalysed by 6-phospho-beta-glucosidase: YBT1518_20635.

Other genes on the map
YBT1518_30590: nitric-oxide synthase [K00491; EC 1.14.14.47]
YBT1518_21115: phosphate acyltransferase [K03621; EC 2.3.1.274]
YBT1518_11035: acyl carrier protein [K24111]

The pathway described above: Biosynthesis of secondary metabolites - Bacillus thuringiensis YBT-1518
KEGG pathway bthu01110

Modules complete in this genome
Lysine biosynthesis, DAP aminotransferase pathway, aspartate => lysine (M00527)
Valine/isoleucine biosynthesis, pyruvate => valine / 2-oxobutanoate => isoleucine (M00019)
Cysteine biosynthesis, serine => cysteine (M00021)
Shikimate pathway, phosphoenolpyruvate + erythrose-4P => chorismate (M00022)
Tryptophan biosynthesis, chorismate => tryptophan (M00023)
Riboflavin biosynthesis, plants and bacteria, GTP => riboflavin/FMN/FAD (M00125)
C10-C20 isoprenoid biosynthesis, bacteria (M00364)
Histidine biosynthesis, PRPP => histidine (M00026)
Glyoxylate cycle (M00012)
Menaquinone biosynthesis, chorismate (+ polyprenyl-PP) => menaquinol (M00116)
Pantothenate biosynthesis, valine/L-aspartate => pantothenate (M00119)
Threonine biosynthesis, aspartate => homoserine => threonine (M00018)
C5 isoprenoid biosynthesis, non-mevalonate pathway (M00096)
Leucine biosynthesis, 2-oxoisovalerate => 2-oxoisocaproate (M00432)
Siroheme biosynthesis, glutamyl-tRNA => siroheme (M00846)
dTDP-L-Rha biosynthesis, Glc-1P => dTDP-L-Rha (M00793)
Petrobactin biosynthesis, spermidine => petrobactin (M01060)

Related pathways
Glycolysis / Gluconeogenesis; Citrate cycle (TCA cycle); Pentose phosphate pathway; Ascorbate and aldarate metabolism; Mycolic acid biosynthesis; Ubiquinone and other terpenoid-quinone biosynthesis; Arginine biosynthesis; Purine metabolism; Alanine, aspartate and glutamate metabolism; Glycine, serine and threonine metabolism; Monobactam biosynthesis; Cysteine and methionine metabolism; Valine, leucine and isoleucine degradation; Valine, leucine and isoleucine biosynthesis; Lysine biosynthesis; Penicillin and cephalosporin biosynthesis; Carbapenem biosynthesis; Histidine metabolism; Tryptophan metabolism; Phenylalanine, tyrosine and tryptophan biosynthesis; Novobiocin biosynthesis; Phosphonate and phosphinate metabolism; Cyanoamino acid metabolism; Starch and sucrose metabolism; Streptomycin biosynthesis; Polyketide sugar unit biosynthesis; Acarbose and validamycin biosynthesis; Glycerophospholipid metabolism; alpha-Linolenic acid metabolism; Glyoxylate and dicarboxylate metabolism; Butanoate metabolism; Riboflavin metabolism; Pantothenate and CoA biosynthesis; Porphyrin metabolism; Terpenoid backbone biosynthesis; Biosynthesis of various plant secondary metabolites; Biosynthesis of siderophore group nonribosomal peptides
